FNEB6-bin-2 (celawson87/reverseEcology): Cysteine and methionine metabolism
Organism: an organism or community that the file does not name
12 reactions and 14 genes.
The model file names no subsystems; reactions are grouped by the subsystem or pathway that their identifiers have in BiGG, VMH, KEGG or MetaCyc, so a group may be only a fragment of its pathway.

reaction | equation | compartment | EC | gene rule | PMID
O3 acetyl L serine hydrogen sulfide 2 amino 2 carboxyethyltransferase | H2S + O-Acetyl-L-serine -> Acetate + L-Cysteine | cytosol | 2.5.1.47, 2.5.1.65 | FNEB6-bin-2_CDS_2796 or FNEB6-bin-2_CDS_3792 | -
O-Acetyl-L-homoserine succinate-lyase (adding cysteine) | L-Cysteine + O-Acetyl-L-homoserine <-> Acetate + H+ + Cystathionine | cytosol | 2.5.1.48 | FNEB6-bin-2_CDS_2755 | -
O4 succinyl L homoserine hydrogen sulfide S 3 amino 3 carboxypropyltransferase | H2S + O-Succinyl-L-homoserine -> Succinate + Homocysteine | cytosol | 2.5.1.-, 2.5.1.48 | FNEB6-bin-2_CDS_2327 or FNEB6-bin-2_CDS_3598 or FNEB6-bin-2_CDS_2103 | -
5-Methyltetrahydrofolate:L-homocysteine S-methyltransferase | Homocysteine + 5-Methyltetrahydrofolate <-> L-Methionine + Tetrahydrofolate | cytosol | 2.1.1.13 | FNEB6-bin-2_CDS_3267 | -
ATP L methionine S adenosyltransferase | H2O + ATP + L-Methionine -> Phosphate + PPi + S-Adenosyl-L-methionine + H+ | cytosol | 2.5.1.6 | FNEB6-bin-2_CDS_3290 | -
L-methionine:oxidized-thioredoxin S-oxidoreductase | H2O + L-Methionine + trdox <-> L-Methionine S-oxide + trdrd | cytosol | 1.8.4.13, 1.8.4.14 | FNEB6-bin-2_CDS_842 | -
O acetyl L homoserine acetate lyase L homocysteine forming | H2S2O3 + O-Acetyl-L-homoserine + trdrd -> Acetate + H+ + Sulfite + Homocysteine + trdox | cytosol | - | FNEB6-bin-2_CDS_2327 or FNEB6-bin-2_CDS_3598 or FNEB6-bin-2_CDS_2103 | -
S-Adenosyl-L-homocysteine hydrolase | H2O + S-Adenosyl-homocysteine <-> Homocysteine + Adenosine | cytosol | 3.3.1.1 | FNEB6-bin-2_CDS_2738 or FNEB6-bin-2_CDS_3774 | -
O Succinyl L homoserine succinate lyase deaminating 2 oxobutanoate forming | H2O + O-Succinyl-L-homoserine -> NH3 + Succinate + H+ + 2-Oxobutyrate | cytosol | 2.5.1.48, 4.3.1.- | FNEB6-bin-2_CDS_2755 | -
Acetyl-CoA:L-homoserine O-acetyltransferase | Acetyl-CoA + L-Homoserine -> CoA + O-Acetyl-L-homoserine | cytosol | 2.3.1.31 | FNEB6-bin-2_CDS_3597 or FNEB6-bin-2_CDS_3225 | -
O acetyl L homoserine hydrogen sulfide S 3 amino 3 carboxypropyltransferase | H2S + O-Acetyl-L-homoserine -> Acetate + Homocysteine | cytosol | 2.5.1.49, 4.2.99.10 | FNEB6-bin-2_CDS_2327 or FNEB6-bin-2_CDS_2103 or FNEB6-bin-2_CDS_3598 | -
3-Mercaptolactate:NAD+ oxidoreductase | NAD + 3-Mercaptolactate <-> NADH + H+ + Mercaptopyruvate | cytosol | 1.1.1.27 | FNEB6-bin-2_CDS_3097 | -